Pathway: Nucleotide metabolism - Dermabacter jinjuensis
KEGG pathway djj01232
Organism: Dermabacter jinjuensis (Prokaryotes > Bacteria > Actinomycetota > Dermabacter)
Projected from a reference pathway through KEGG orthologs, so not all of it need apply to this organism.
Class: Pathway map

[Deoxyribonucleotide biosynthesis, ADP/GDP/CDP/UDP => dATP/dGTP/dCTP/dUTP (module M00053, complete in this genome)]
1. ADP => dADP. dADP + Thioredoxin disulfide + H2O <=> Thioredoxin + ADP (R02017, EC 1.17.4.1). Catalysed by ribonucleoside-diphosphate reductase alpha chain: COP05_02250, COP05_07750; ribonucleoside-diphosphate reductase beta chain: nrdF (COP05_02290), nrdF (COP05_07745).
2. dADP <=> dATP. ATP + dADP <=> ADP + dATP (R01137, EC 2.7.4.6). Catalysed by nucleoside-diphosphate kinase: COP05_02655.
3. New starting compound: GDP => dGDP. dGDP + Thioredoxin disulfide + H2O <=> GDP + Thioredoxin (R02019, EC 1.17.4.1). Catalysed by ribonucleoside-diphosphate reductase alpha chain: COP05_02250, COP05_07750; ribonucleoside-diphosphate reductase beta chain: nrdF.
4. dGDP <=> dGTP. ATP + dGDP <=> ADP + dGTP (R01857, EC 2.7.4.6). Catalysed by nucleoside-diphosphate kinase: COP05_02655.
5. New starting compound: CDP => dCDP. dCDP + Thioredoxin disulfide + H2O <=> Thioredoxin + CDP (R02024, EC 1.17.4.1). Catalysed by ribonucleoside-diphosphate reductase alpha chain: COP05_02250, COP05_07750; ribonucleoside-diphosphate reductase beta chain: nrdF.
6. dCDP <=> dCTP. ATP + dCDP <=> ADP + dCTP (R02326, EC 2.7.4.6). Catalysed by nucleoside-diphosphate kinase: COP05_02655.
7. New starting compound: UDP <=> dUDP. dUDP + Thioredoxin disulfide + H2O <=> Thioredoxin + UDP (R02018, EC 1.17.4.1). Catalysed by ribonucleoside-diphosphate reductase alpha chain: COP05_02250, COP05_07750; ribonucleoside-diphosphate reductase beta chain: nrdF.
8. dUDP <=> dUTP. ATP + dUDP <=> ADP + dUTP (R02331, EC 2.7.4.6). Catalysed by nucleoside-diphosphate kinase: COP05_02655.

[Pyrimidine deoxyribonucleotide biosynthesis, UDP => dTTP (module M00938, complete in this genome)]
1. UDP <=> dUDP. Reaction R02018 (COP05_02250, COP05_07750, nrdF), as in step 7 of module M00053.
2. dUDP <=> dUTP. Reaction R02331 (COP05_02655), as in step 8 of module M00053.
3. dUTP => dUMP. dUTP + H2O <=> dUMP + Diphosphate (R02100, EC 3.6.1.23). Catalysed by dUTP diphosphatase: COP05_04980.
4. dUMP => dTMP. 5,10-Methylenetetrahydrofolate + dUMP + NADPH + H+ <=> Tetrahydrofolate + dTMP + NADP+ (R06613, EC 2.1.1.148). Catalysed by thymidylate synthase (FAD): COP05_02910.
5. dTMP => dTDP. ATP + dTMP <=> ADP + dTDP (R02094, EC 2.7.4.9). Catalysed by dTMP kinase: tmk (COP05_01620).
6. dTDP <=> dTTP. ATP + dTDP <=> ADP + dTTP (R02093, EC 2.7.4.6). Catalysed by nucleoside-diphosphate kinase: COP05_02655.

[Guanine ribonucleotide biosynthesis, IMP => GDP,GTP (module M00050, complete in this genome)]
1. IMP => Xanthosine 5'-phosphate. IMP + NAD+ + H2O <=> Xanthosine 5'-phosphate + NADH + H+ (R01130, EC 1.1.1.205). Catalysed by IMP dehydrogenase: COP05_08860, COP05_08875.
2. Xanthosine 5'-phosphate => GMP. ATP + Xanthosine 5'-phosphate + Ammonia <=> AMP + Diphosphate + GMP (R01230, EC 6.3.5.2). Catalysed by GMP synthase (glutamine-hydrolysing): COP05_08835. Alternatively: ATP + Xanthosine 5'-phosphate + L-Glutamine + H2O <=> AMP + Diphosphate + GMP + L-Glutamate (R01231, EC 6.3.5.2). Catalysed by GMP synthase (glutamine-hydrolysing): COP05_08835.
3. GMP <=> GDP. ATP + GMP <=> ADP + GDP (R00332, EC 2.7.4.8). Catalysed by guanylate kinase: COP05_05125.
4. GDP <=> GTP. ATP + GDP <=> ADP + GTP (R00330, EC 2.7.4.6). Catalysed by nucleoside-diphosphate kinase: COP05_02655.

[Adenine ribonucleotide biosynthesis, IMP => ADP,ATP (module M00049, complete in this genome)]
1. IMP => N6-(1,2-Dicarboxyethyl)-AMP. GTP + IMP + L-Aspartate <=> GDP + Orthophosphate + N6-(1,2-Dicarboxyethyl)-AMP (R01135, EC 6.3.4.4). Catalysed by adenylosuccinate synthase: COP05_08740.
2. N6-(1,2-Dicarboxyethyl)-AMP => AMP. N6-(1,2-Dicarboxyethyl)-AMP <=> Fumarate + AMP (R01083, EC 4.3.2.2). Catalysed by adenylosuccinate lyase: COP05_01845.
3. AMP <=> ADP. ATP + AMP <=> 2 ADP (R00127, EC 2.7.4.3). Catalysed by adenylate kinase: COP05_08090.
4. ADP <=> ATP. ATP + NDP <=> ADP + Nucleoside triphosphate (R00331, EC 2.7.4.6). Catalysed by nucleoside-diphosphate kinase: COP05_02655.

[Pyrimidine ribonucleotide biosynthesis, UMP => UDP/UTP,CDP/CTP (module M00052, partly present)]
1. UMP <=> UDP. ATP + UMP <=> ADP + UDP (R00158, EC 2.7.4.22). Catalysed by uridylate kinase: COP05_02775.
2. UDP <=> UTP. ATP + UDP <=> ADP + UTP (R00156, EC 2.7.4.6). Catalysed by nucleoside-diphosphate kinase: COP05_02655.
3. UTP => CTP. Reaction R00571 or R00573. No gene is listed for this step.
4. CTP <=> CDP. ATP + CDP <=> ADP + CTP (R00570, EC 2.7.4.6). Catalysed by nucleoside-diphosphate kinase: COP05_02655.

[Further reactions]
  Adenosine => Inosine. Adenosine + H2O <=> Inosine + Ammonia (R01560, EC 3.5.4.4). Catalysed by purine-nucleoside/S-methyl-5'-thioadenosine phosphorylase / adenosine deaminase: COP05_03105.
  Inosine <=> Hypoxanthine. Inosine + Orthophosphate <=> Hypoxanthine + alpha-D-Ribose 1-phosphate (R01863, EC 2.4.2.1). Catalysed by purine-nucleoside phosphorylase: COP05_03425; purine-nucleoside phosphorylase: deoD (COP05_06760); purine-nucleoside/S-methyl-5'-thioadenosine phosphorylase / adenosine deaminase: COP05_03105.
  Guanosine <=> Guanine. Guanosine + Orthophosphate <=> Guanine + alpha-D-Ribose 1-phosphate (R02147, EC 2.4.2.1). Catalysed by purine-nucleoside phosphorylase: COP05_03425; purine-nucleoside phosphorylase: deoD; purine-nucleoside/S-methyl-5'-thioadenosine phosphorylase / adenosine deaminase: COP05_03105.
  Adenine <=> AMP. AMP + Diphosphate <=> Adenine + 5-Phospho-alpha-D-ribose 1-diphosphate (R00190, EC 2.4.2.7). Catalysed by adenine phosphoribosyltransferase: COP05_06150.
  Hypoxanthine => IMP. IMP + Diphosphate <=> Hypoxanthine + 5-Phospho-alpha-D-ribose 1-diphosphate (R01132, EC 2.4.2.8). Catalysed by hypoxanthine phosphoribosyltransferase: hpt (COP05_06625).
  dGTP => Deoxyguanosine. dGTP + H2O <=> Deoxyguanosine + Triphosphate (R01856, EC 3.1.5.1). Catalysed by dGTPase: COP05_05865.
  Deoxyguanosine <=> Guanine. Deoxyguanosine + Orthophosphate <=> Guanine + 2-Deoxy-D-ribose 1-phosphate (R01969, EC 2.4.2.1). Catalysed by purine-nucleoside phosphorylase: COP05_03425; purine-nucleoside phosphorylase: deoD.
  Guanine => GMP. GMP + Diphosphate <=> Guanine + 5-Phospho-alpha-D-ribose 1-diphosphate (R01229, EC 2.4.2.8). Catalysed by hypoxanthine phosphoribosyltransferase: hpt.
  dGMP <=> dGDP. ATP + dGMP <=> ADP + dGDP (R02090, EC 2.7.4.8). Catalysed by guanylate kinase: COP05_05125.
  Cytosine => Uracil. Cytosine + H2O <=> Uracil + Ammonia (R00974, EC 3.5.4.1). Catalysed by cytosine/creatinine deaminase: COP05_00020, COP05_10835.
  Uracil => UMP. UMP + Diphosphate <=> Uracil + 5-Phospho-alpha-D-ribose 1-diphosphate (R00966, EC 2.4.2.9). Catalysed by uracil phosphoribosyltransferase: COP05_09975; pyrimidine operon attenuation protein / uracil phosphoribosyltransferase: COP05_05115.
  Uridine => UMP. ATP + Uridine <=> ADP + UMP (R00964, EC 2.7.1.48). Catalysed by uridine kinase: COP05_03410.
  Uridine => UMP. GTP + Uridine <=> GDP + UMP (R00968, EC 2.7.1.48). Catalysed by uridine kinase: COP05_03410.
  Cytidine => CMP. ATP + Cytidine <=> ADP + CMP (R00513, EC 2.7.1.48). Catalysed by uridine kinase: COP05_03410.
  Cytidine => CMP. GTP + Cytidine <=> GDP + CMP (R00517, EC 2.7.1.48). Catalysed by uridine kinase: COP05_03410.
  Cytidine => Uridine. Cytidine + H2O <=> Uridine + Ammonia (R01878, EC 3.5.4.5). Catalysed by cytidine deaminase: COP05_03400.
  dUMP => dUDP. ATP + dUMP <=> ADP + dUDP (R02098, EC 2.7.4.9). Catalysed by dTMP kinase: tmk.
  Deoxyuridine => dUMP. ATP + Deoxyuridine <=> ADP + dUMP (R02099, EC 2.7.1.21). Catalysed by thymidine kinase: COP05_06040.
  Deoxycytidine => Deoxyuridine. Deoxycytidine + H2O <=> Deoxyuridine + Ammonia (R02485, EC 3.5.4.5). Catalysed by cytidine deaminase: COP05_03400.
  dCTP => dUTP. dCTP + H2O <=> dUTP + Ammonia (R02325, EC 3.5.4.13). Catalysed by dCTP deaminase: COP05_02100.
  Thymidine => dTMP. ATP + Thymidine <=> ADP + dTMP (R01567, EC 2.7.1.21). Catalysed by thymidine kinase: COP05_06040.
  Thymidine <=> Thymine. Thymidine + Orthophosphate <=> Thymine + 2-Deoxy-D-ribose 1-phosphate (R01570, EC 2.4.2.4). Catalysed by thymidine phosphorylase: COP05_03405.
  dTTP => dTMP. dTTP + H2O <=> dTMP + Diphosphate (R11323, EC 3.6.1.-). Catalysed by nucleoside triphosphate pyrophosphatase: COP05_03435.
  Adenosine <=> Adenine. Adenosine + Orthophosphate <=> Adenine + alpha-D-Ribose 1-phosphate (R01561, EC 2.4.2.1). Catalysed by purine-nucleoside phosphorylase: COP05_03425; purine-nucleoside phosphorylase: deoD; purine-nucleoside/S-methyl-5'-thioadenosine phosphorylase / adenosine deaminase: COP05_03105.
  Xanthine => Xanthosine 5'-phosphate. Xanthosine 5'-phosphate + Diphosphate <=> Xanthine + 5-Phospho-alpha-D-ribose 1-diphosphate (R02142, EC 2.4.2.8). Catalysed by hypoxanthine phosphoribosyltransferase: hpt.
  Xanthosine <=> Xanthine. Xanthosine + Orthophosphate <=> Xanthine + alpha-D-Ribose 1-phosphate (R02297, EC 2.4.2.1). Catalysed by purine-nucleoside phosphorylase: COP05_03425; purine-nucleoside phosphorylase: deoD.
  ATP => dATP. ATP + Formate <=> dATP + CO2 + H2O (R11634, EC 1.1.98.6). Catalysed by ribonucleoside-triphosphate reductase (formate): COP05_08790.
  GTP => dGTP. GTP + Formate <=> dGTP + CO2 + H2O (R11633, EC 1.1.98.6). Catalysed by ribonucleoside-triphosphate reductase (formate): COP05_08790.
  UTP => UMP. UTP + H2O <=> UMP + Diphosphate (R00662, EC 3.6.1.-). Catalysed by nucleoside triphosphate pyrophosphatase: COP05_03435.
  UTP => dUTP. UTP + Formate <=> dUTP + CO2 + H2O (R11635, EC 1.1.98.6). Catalysed by ribonucleoside-triphosphate reductase (formate): COP05_08790.
  CTP => CMP. CTP + H2O <=> CMP + Diphosphate (R00515, EC 3.6.1.-). Catalysed by nucleoside triphosphate pyrophosphatase: COP05_03435.
  CTP => dCTP. CTP + Formate <=> dCTP + CO2 + H2O (R11636, EC 1.1.98.6). Catalysed by ribonucleoside-triphosphate reductase (formate): COP05_08790.
  XTP => Xanthosine 5'-phosphate. XTP + H2O <=> Xanthosine 5'-phosphate + Diphosphate (R02720, EC 3.6.1.66). Catalysed by XTP/dITP diphosphohydrolase: rdgB (COP05_03890).
  dIDP <=> dITP. ATP + dIDP <=> ADP + dITP (R03530, EC 2.7.4.6). Catalysed by nucleoside-diphosphate kinase: COP05_02655.
  dITP => 2'-Deoxyinosine 5'-phosphate. dITP + H2O <=> 2'-Deoxyinosine 5'-phosphate + Diphosphate (R03531, EC 3.6.1.66). Catalysed by XTP/dITP diphosphohydrolase: rdgB.
  Deoxyinosine <=> Hypoxanthine. Deoxyinosine + Orthophosphate <=> Hypoxanthine + 2-Deoxy-D-ribose 1-phosphate (R02748, EC 2.4.2.1). Catalysed by purine-nucleoside phosphorylase: COP05_03425; purine-nucleoside phosphorylase: deoD.
  IDP <=> ITP. ATP + IDP <=> ADP + ITP (R00722, EC 2.7.4.6). Catalysed by nucleoside-diphosphate kinase: COP05_02655.
  dAMP <=> dADP. ATP + dAMP <=> ADP + dADP (R01547, EC 2.7.4.3). Catalysed by adenylate kinase: COP05_08090.
  Deoxyadenosine <=> Adenine. Deoxyadenosine + Orthophosphate <=> Adenine + 2-Deoxy-D-ribose 1-phosphate (R02557, EC 2.4.2.1). Catalysed by purine-nucleoside phosphorylase: COP05_03425; purine-nucleoside phosphorylase: deoD.

[Modules complete in this genome]
  Adenine ribonucleotide biosynthesis, IMP => ADP,ATP (M00049)
  Guanine ribonucleotide biosynthesis, IMP => GDP,GTP (M00050)
  Deoxyribonucleotide biosynthesis, ADP/GDP/CDP/UDP => dATP/dGTP/dCTP/dUTP (M00053)
  Pyrimidine deoxyribonucleotide biosynthesis, UDP => dTTP (M00938)
